Pyruvate metabolism in an organism or community that the file does not name
Subsystem of 2025-01-21-mbm-glucose-gf (C-CoMP-STC/GEM-mit1002), a genome-scale metabolic model of an organism or community that the file does not name. It holds 8 reactions and 9 genes.
The model file names no subsystems; reactions are grouped by the subsystem or pathway that their identifiers have in BiGG, VMH, KEGG or MetaCyc, so a group may be only a fragment of its pathway.

reaction | equation | compartment | EC | gene rule | PMID
rxn00251_c0: phosphate:oxaloacetate carboxy-lyase (adding phosphate;phosphoenolpyruvate-forming) | Phosphate + Oxaloacetate + H+ <=> H2O + CO2 + Phosphoenolpyruvate | cytosol | 4.1.1.31 | 3379_gene | -
rxn00145_c0: (S)-Lactate:ferricytochrome-c 2-oxidoreductase | 2 Cytochrome c3+ + L-Lactate <=> Pyruvate + 2 H+ + 2 Cytochrome c2+ | cytosol | 1.1.2.3 | 3221_gene and 3602_gene | -
rxn00147_c0: ATP:pyruvate,water phosphotransferase | H2O + ATP + Pyruvate => Phosphate + AMP + Phosphoenolpyruvate + 3 H+ | cytosol | 2.7.9.2 | 1741_gene | -
rxn00227_c0: Acetyl phosphate phosphohydrolase | H2O + Acetylphosphate => Phosphate + Acetate + H+ | cytosol | 3.6.1.7 | 272_gene | -
rxn01274_c0: (R)-S-Lactoylglutathione hydrolase | H2O + (R)-S-Lactoylglutathione => GSH + H+ + D-Lactate | cytosol | 3.1.2.6 | 2409_gene | -
rxn00330_c0: acetyl-CoA:glyoxylate C-acetyltransferase (thioester-hydrolysing, carboxymethyl-forming) | H2O + Acetyl-CoA + Glyoxalate => CoA + H+ + L-Malate | cytosol | 2.3.3.9, 4.1.3.2 | 2735_gene | -
rxn00159_c0: (S)-malate:NAD+ oxidoreductase (decarboxylating) | NAD + L-Malate => NADH + CO2 + Pyruvate | cytosol | 1.1.1.38, 1.1.1.39 | 439_gene | -
rxn00161_c0: (S)-Malate:NADP+ oxidoreductase(oxaloacetate-decarboxylating) | NADP + L-Malate => NADPH + CO2 + Pyruvate | cytosol | 1.1.1.40 | 3548_gene | -

Genes: 1741_gene, 3379_gene, 3221_gene, 3602_gene, 439_gene, 272_gene, 3548_gene, 2409_gene, 2735_gene